One subsystem of 100134.0 (lanl/friendlyNets), a genome-scale metabolic model of Anaerocolumna xylanovorans: 20 reactions and 28 genes.
The model file names no subsystems; reactions are grouped by the subsystem or pathway that their identifiers have in BiGG, VMH, KEGG or MetaCyc, so a group may be only a fragment of its pathway.

1. N2-Acetyl-L-ornithine:2-oxoglutarate aminotransferase, EC 2.6.1.11
   2-Oxoglutarate + N-Acetylornithine ⇌ 2-Acetamido-5-oxopentanoate + L-Glutamate  (cytosol)
   Genes: SHO51281.1

2. ATP:L-glutamate 5-phosphotransferase, EC 2.7.2.11
   L-Glutamate + ATP → L-Glutamyl 5-phosphate + ADP  (cytosol)
   Genes: SHO50183.1

3. L-glutamate-5-semialdehyde:NADP+ 5-oxidoreductase (phosphorylating), EC 1.2.1.41
   NADPH + H+ + L-Glutamyl 5-phosphate → L-Glutamate5-semialdehyde + NADP + Phosphate  (cytosol)
   Genes: SHO50175.1

4. L-glutamate 5-semialdehyde dehydratase (spontaneous)
   L-Glutamate5-semialdehyde → H2O + H+ + 1-Pyrroline-5-carboxylate  (cytosol)

5. L-Proline:NADP+ 5-oxidoreductase, EC 1.5.1.2
   NADP + L-Proline ⇌ 1-Pyrroline-5-carboxylate + NADPH + 2 H+  (cytosol)
   Genes: SHO50033.1

6. L-Proline:NAD+ 5-oxidoreductase, EC 1.5.1.2
   NAD + L-Proline ⇌ NADH + 2 H+ + 1-Pyrroline-5-carboxylate  (cytosol)
   Genes: SHO50033.1

7. Acetyl-CoA:L-glutamate N-acetyltransferase, EC 2.3.1.1
   Acetyl-CoA + L-Glutamate → N-Acetyl-L-glutamate + CoA + H+  (cytosol)
   Genes: SHO51284.1 or SHO52363.1 or SHO53185.1 or SHO51569.1 or SHO44306.1 or SHO54143.1 or SHO44419.1 or SHO53249.1 or SHO51602.1 or SHO45098.1 or SHO43351.1 or SHO43675.1

8. N2-Acetyl-L-ornithine:L-glutamate N-acetyltransferase, EC 2.3.1.35
   N-Acetylornithine + L-Glutamate ⇌ Ornithine + N-Acetyl-L-glutamate  (cytosol)
   Genes: SHO51284.1

9. L-ornithine carboxy-lyase (putrescine-forming), EC 4.1.1.17
   Ornithine + H+ → Putrescine + CO2  (cytosol)
   Genes: SHO52508.1

10. carboxyspermidine:NADP+ oxidoreductase, EC 1.5.1.-, 1.5.1.43
   NADPH + H+ + Putrescine + L-Aspartate4-semialdehyde ⇌ H2O + NADP + (2S)-2-amino-5-[(3-aminopropyl)amino]pentanoate  (cytosol)
   Genes: SHO53970.1

11. carboxyspermidine carboxy-lyase (spermidine-forming), EC 4.1.1.-, 4.1.1.96
   (2S)-2-amino-5-[(3-aminopropyl)amino]pentanoate + H+ → CO2 + Spermidine  (cytosol)
   Genes: SHO53969.1

12. Carbamoyl-phosphate:L-ornithine carbamoyltransferase, EC 2.1.3.3
   Ornithine + Carbamoylphosphate → Phosphate + H+ + Citrulline  (cytosol)
   Genes: SHO54075.1

13. ATP:N-acetyl-L-glutamate 5-phosphotransferase, EC 2.7.2.8
   ATP + N-Acetyl-L-glutamate ⇌ n-acetylglutamyl-phosphate + ADP  (cytosol)
   Genes: SHO51282.1

14. N-acetyl-L-glutamate-5-semialdehyde:NADP+ 5-oxidoreductase (phosphrylating), EC 1.2.1.38
   NADPH + H+ + n-acetylglutamyl-phosphate → NADP + Phosphate + 2-Acetamido-5-oxopentanoate  (cytosol)
   Genes: SHO53121.1

15. L-arginine carboxy-lyase (agmatine-forming), EC 4.1.1.19
   L-Arginine + H+ → Agmatine + CO2  (cytosol)
   Genes: SHO52508.1 or SHO53972.1

16. Agmatine iminohydrolase, EC 3.5.3.12
   H2O + Agmatine → NH3 + N-Carbamoylputrescine  (cytosol)
   Genes: SHO44780.1 or SHO44256.1

17. N-Carbamoylputrescine amidohydrolase, EC 3.5.1.53
   N-Carbamoylputrescine + H2O + 2 H+ → CO2 + NH3 + Putrescine  (cytosol)
   Genes: SHO44781.1

18. L-Arginine amidinohydrolase, EC 3.5.3.1
   H2O + L-Arginine → Urea + Ornithine  (cytosol)
   Genes: SHO47102.1

19. 4-Aminobutyraldehyde:NAD+ oxidoreductase, EC 1.2.1.3
   4-Aminobutanal + H2O + NADP → GABA + NADPH + 2 H+  (cytosol)
   Genes: SHO44348.1

20. 4-aminobutanal:NAD+ 1-oxidoreductase, EC 1.2.1.-, 1.2.1.19, 1.2.1.3
   H2O + NAD + 4-Aminobutanal → NADH + 2 H+ + GABA  (cytosol)
   Genes: SHO44348.1

Subsystem: Arginine and proline metabolism